One subsystem of SRR22360819_bin.20 (ParkinsonLab/Chicken_microbiome), a genome-scale metabolic model of an organism or community that the file does not name: 4 reactions and 3 genes.

1. N-Acetyl-D-glucosamine-6-phosphate amidohydrolase, EC 3.5.1.25, 3.5.1.80
   H2O + N-Acetyl-D-glucosamine 6-phosphate → Acetate + D-Glucosamine phosphate  (cytosol)
   Genes: k141_122583_1027_2109 or k141_164477_1601_567

2. N-Acetyl-D-galactosamine 6-phosphate amidohydrolase, EC 3.5.1.25, 3.5.1.80
   H2O + N-Acetyl-D-galactosamine 6-phosphate ⇌ Acetate + D-Galactosamine 6-phosphate  (cytosol)
   Genes: k141_122583_1027_2109 or k141_164477_1601_567

3. D-glucosamine-6-phosphate aminohydrolase (ketol isomerizing), EC 3.5.99.6, 5.3.1.10
   H2O + D-Glucosamine phosphate → NH3 + D-fructose-6-phosphate  (cytosol)
   Genes: k141_122583_274_990

4. D-glucosamine-6-phosphate aminohydrolase (ketol isomerizing), EC 3.5.99.6, 5.3.1.10
   H2O + D-Glucosamine phosphate → NH3 + 6-O-phosphonato-beta-D-fructofuranose  (cytosol)
   Genes: k141_122583_274_990

Subsystem: N-acetylglucosamine degradation I